Chloroalkane and chloroalkene degradation in Escherichia coli O103:H2 (strain 12009 / EHEC)
Subsystem of Path2Models BMID000000141519, a genome-scale metabolic model of Escherichia coli O103:H2 (strain 12009 / EHEC). It holds 4 reactions and 6 genes.
The model assigns no subsystems; reactions are grouped by the KEGG pathway of their KEGG reaction, so a group may be only a fragment of its pathway. Arrows are two-way because the pipeline did not curate directions.

1. trans-3-Chloro-2-propene-1-ol:NAD+ oxidoreductase (MNXR15972_i), EC 1.1.1.1
   H(+) + NADH(2-) + trans-3-Chloroallyl aldehyde ⇌ 3-chloroprop-2-en-1-ol + NAD(+)  (intracellular)
   Genes: ECO103_0338 or ECO103_1341 or ECO103_1607 or ECO103_4645

2. cis-3-chloro-2-propene-1-ol:NAD+ oxidoreductase (MNXR15973_i), EC 1.1.1.1
   H(+) + NADH(2-) + cis-3-Chloroallyl aldehyde ⇌ cis-3-chloroprop-2-en-1-ol + NAD(+)  (intracellular)
   Genes: ECO103_0338 or ECO103_1341 or ECO103_1607 or ECO103_4645

3. toluene dioxygenase (MNXR61047_i), EC 1.14.12.11
   4 H(+) + 3 Cl(-) + glyoxylate + NAD(+) ⇌ H(+) + NADH(2-) + trichloroethene + H2O + dioxygen  (intracellular)
   Genes: ECO103_3060 or ECO103_3062

4. toluene dioxygenase (MNXR61048_i), EC 1.14.12.11
   5 H(+) + 2 formate + 3 Cl(-) + NAD(+) ⇌ H(+) + NADH(2-) + trichloroethene + 2 H2O + dioxygen  (intracellular)
   Genes: ECO103_3060 or ECO103_3062